Inositol phosphate metabolism in Saccharomyces cerevisiae S288C
Subsystem of Model Exported from COBRA Toolbox (hongzhonglu/yeast_GEM_multi_omics_analysis), a genome-scale metabolic model of Saccharomyces cerevisiae S288C. It holds 26 reactions and 5 genes.

- D-glucose 6-phosphate -> 1D-myo-inositol 1-phosphate in the cytoplasm. myo-inositol-1-phosphate synthase, encoded by INO1.
- 1D-myo-inositol 1-phosphate + H2O -> myo-inositol + phosphate in the cytoplasm. myo-inositol 1-phosphatase, encoded by INM2 or INM1.
- CDP-diacylglycerol (1-16:0, 2-16:1) + myo-inositol -> 2 H+ + CMP + 1-phosphatidyl-1D-myo-inositol (1-16:0, 2-16:1) in the cytoplasm. PI synthase (1-16:0, 2-16:1), ER membrane, encoded by PIS1. model.S(1281,1146) curated (PR #222)
- CDP-diacylglycerol (1-16:1, 2-16:1) + myo-inositol -> 2 H+ + CMP + 1-phosphatidyl-1D-myo-inositol (1-16:1, 2-16:1) in the cytoplasm. PI synthase (1-16:1, 2-16:1), ER membrane, encoded by PIS1. model.S(1281,1147) curated (PR #222)
- CDP-diacylglycerol (1-18:0, 2-16:1) + myo-inositol -> 2 H+ + CMP + 1-phosphatidyl-1D-myo-inositol (1-18:0, 2-16:1) in the cytoplasm. PI synthase (1-18:0, 2-16:1), ER membrane, encoded by PIS1. model.S(1281,1148) curated (PR #222)
- CDP-diacylglycerol (1-18:1, 2-16:1) + myo-inositol -> 2 H+ + CMP + 1-phosphatidyl-1D-myo-inositol (1-18:1, 2-16:1) in the cytoplasm. PI synthase (1-18:1, 2-16:1), ER membrane, encoded by PIS1. model.S(1281,1149) curated (PR #222)
- CDP-diacylglycerol (1-16:0, 2-18:1) + myo-inositol -> 2 H+ + CMP + 1-phosphatidyl-1D-myo-inositol (1-16:0, 2-18:1) in the cytoplasm. PI synthase (1-16:0, 2-18:1), ER membrane, encoded by PIS1. model.S(1281,1150) curated (PR #222)
- CDP-diacylglycerol (1-16:1, 2-18:1) + myo-inositol -> 2 H+ + CMP + 1-phosphatidyl-1D-myo-inositol (1-16:1, 2-18:1) in the cytoplasm. PI synthase (1-16:1, 2-18:1), ER membrane, encoded by PIS1. model.S(1281,1151) curated (PR #222)
- CDP-diacylglycerol (1-18:0, 2-18:1) + myo-inositol -> 2 H+ + CMP + 1-phosphatidyl-1D-myo-inositol (1-18:0, 2-18:1) in the cytoplasm. PI synthase (1-18:0, 2-18:1), ER membrane, encoded by PIS1. model.S(1281,1152) curated (PR #222)
- CDP-diacylglycerol (1-18:1, 2-18:1) + myo-inositol -> 2 H+ + CMP + 1-phosphatidyl-1D-myo-inositol (1-18:1, 2-18:1) in the cytoplasm. PI synthase (1-18:1, 2-18:1), ER membrane, encoded by PIS1. model.S(1281,1153) curated (PR #222)
- ATP + H+ + 1-phosphatidyl-1D-myo-inositol 4-phosphate (1-16:0, 2-16:1) -> ADP + 1-phosphatidyl-1D-myo-inositol 4,5-bisphosphate (1-16:0, 2-16:1) in the cytoplasm. PI 4-P 5-kinase (1-16:0, 2-16:1), nucleus, encoded by MSS4. model.S(607,1544) curated (PR #222)
- ATP + H+ + 1-phosphatidyl-1D-myo-inositol 4-phosphate (1-16:1, 2-16:1) -> ADP + 1-phosphatidyl-1D-myo-inositol 4,5-bisphosphate (1-16:1, 2-16:1) in the cytoplasm. PI 4-P 5-kinase (1-16:1, 2-16:1), nucleus, encoded by MSS4. model.S(607,1545) curated (PR #222)
- ATP + H+ + 1-phosphatidyl-1D-myo-inositol 4-phosphate (1-18:0, 2-16:1) -> ADP + 1-phosphatidyl-1D-myo-inositol 4,5-bisphosphate (1-18:0, 2-16:1) in the cytoplasm. PI 4-P 5-kinase (1-18:0, 2-16:1), nucleus, encoded by MSS4. model.S(607,1546) curated (PR #222)
- ATP + H+ + 1-phosphatidyl-1D-myo-inositol 4-phosphate (1-18:1, 2-16:1) -> ADP + 1-phosphatidyl-1D-myo-inositol 4,5-bisphosphate (1-18:1, 2-16:1) in the cytoplasm. PI 4-P 5-kinase (1-18:1, 2-16:1), nucleus, encoded by MSS4. model.S(607,1547) curated (PR #222)
- ATP + H+ + 1-phosphatidyl-1D-myo-inositol 4-phosphate (1-16:0, 2-18:1) -> ADP + 1-phosphatidyl-1D-myo-inositol 4,5-bisphosphate (1-16:0, 2-18:1) in the cytoplasm. PI 4-P 5-kinase (1-16:0, 2-18:1), nucleus, encoded by MSS4. model.S(607,1548) curated (PR #222)
- ATP + H+ + 1-phosphatidyl-1D-myo-inositol 4-phosphate (1-16:1, 2-18:1) -> ADP + 1-phosphatidyl-1D-myo-inositol 4,5-bisphosphate (1-16:1, 2-18:1) in the cytoplasm. PI 4-P 5-kinase (1-16:1, 2-18:1), nucleus, encoded by MSS4. model.S(607,1549) curated (PR #222)
- ATP + H+ + 1-phosphatidyl-1D-myo-inositol 4-phosphate (1-18:0, 2-18:1) -> ADP + 1-phosphatidyl-1D-myo-inositol 4,5-bisphosphate (1-18:0, 2-18:1) in the cytoplasm. PI 4-P 5-kinase (1-18:0, 2-18:1), nucleus, encoded by MSS4. model.S(607,1550) curated (PR #222)
- ATP + H+ + 1-phosphatidyl-1D-myo-inositol 4-phosphate (1-18:1, 2-18:1) -> ADP + 1-phosphatidyl-1D-myo-inositol 4,5-bisphosphate (1-18:1, 2-18:1) in the cytoplasm. PI 4-P 5-kinase (1-18:1, 2-18:1), nucleus, encoded by MSS4. model.S(607,1551) curated (PR #222)
- H+ + ATP + 1-phosphatidyl-1D-myo-inositol 4-phosphate (1-16:0, 2-16:1) -> ADP + 1-phosphatidyl-1D-myo-inositol 4,5-bisphosphate (1-16:0, 2-16:1) in the cytoplasm. PI 4-P 5-kinase (1-16:0, 2-16:1), cell envelope, encoded by MSS4. model.S(600,1552) curated (PR #222)
- H+ + ATP + 1-phosphatidyl-1D-myo-inositol 4-phosphate (1-16:1, 2-16:1) -> ADP + 1-phosphatidyl-1D-myo-inositol 4,5-bisphosphate (1-16:1, 2-16:1) in the cytoplasm. PI 4-P 5-kinase (1-16:1, 2-16:1), cell envelope, encoded by MSS4. model.S(600,1553) curated (PR #222)
- H+ + ATP + 1-phosphatidyl-1D-myo-inositol 4-phosphate (1-18:0, 2-16:1) -> ADP + 1-phosphatidyl-1D-myo-inositol 4,5-bisphosphate (1-18:0, 2-16:1) in the cytoplasm. PI 4-P 5-kinase (1-18:0, 2-16:1), cell envelope, encoded by MSS4. model.S(600,1554) curated (PR #222)
- H+ + ATP + 1-phosphatidyl-1D-myo-inositol 4-phosphate (1-18:1, 2-16:1) -> ADP + 1-phosphatidyl-1D-myo-inositol 4,5-bisphosphate (1-18:1, 2-16:1) in the cytoplasm. PI 4-P 5-kinase (1-18:1, 2-16:1), cell envelope, encoded by MSS4. model.S(600,1555) curated (PR #222)
- H+ + ATP + 1-phosphatidyl-1D-myo-inositol 4-phosphate (1-16:0, 2-18:1) -> ADP + 1-phosphatidyl-1D-myo-inositol 4,5-bisphosphate (1-16:0, 2-18:1) in the cytoplasm. PI 4-P 5-kinase (1-16:0, 2-18:1), cell envelope, encoded by MSS4. model.S(600,1556) curated (PR #222)
- H+ + ATP + 1-phosphatidyl-1D-myo-inositol 4-phosphate (1-16:1, 2-18:1) -> ADP + 1-phosphatidyl-1D-myo-inositol 4,5-bisphosphate (1-16:1, 2-18:1) in the cytoplasm. PI 4-P 5-kinase (1-16:1, 2-18:1), cell envelope, encoded by MSS4. model.S(600,1557) curated (PR #222)
- H+ + ATP + 1-phosphatidyl-1D-myo-inositol 4-phosphate (1-18:0, 2-18:1) -> ADP + 1-phosphatidyl-1D-myo-inositol 4,5-bisphosphate (1-18:0, 2-18:1) in the cytoplasm. PI 4-P 5-kinase (1-18:0, 2-18:1), cell envelope, encoded by MSS4. model.S(600,1558) curated (PR #222)
- H+ + ATP + 1-phosphatidyl-1D-myo-inositol 4-phosphate (1-18:1, 2-18:1) -> ADP + 1-phosphatidyl-1D-myo-inositol 4,5-bisphosphate (1-18:1, 2-18:1) in the cytoplasm. PI 4-P 5-kinase (1-18:1, 2-18:1), cell envelope, encoded by MSS4. model.S(600,1559) curated (PR #222)